# Cardiolipin Biosynthesis CL(a-13:0/i-14:0/a-15:0/22:0) (SMP0388756)

Organism: Homo sapiens
Category: Metabolite Pathway / Metabolic

## Description
Cardiolipin (CL) is an important component of the inner mitochondrial membrane where it constitutes about 20% of the total lipid composition. It is essential for the optimal function of numerous enzymes that are involved in mitochondrial energy metabolism (Wikipedia). Cardiolipin biosynthesis occurs mainly in the mitochondria, but there also exists an alternative synthesis route for CDP-diacylglycerol that takes place in the endoplasmic reticulum. This second route may supplement this pathway. All membrane-localized enzymes are coloured dark green in the image. First, dihydroxyacetone phosphate (or glycerone phosphate) from glycolysis is used by the cytosolic enzyme glycerol-3-phosphate dehydrogenase [NAD(+)] to synthesize sn-glycerol 3-phosphate. Second, the mitochondrial outer membrane enzyme glycerol-3-phosphate acyltransferase esterifies an acyl-group to the sn-1 position of sn-glycerol 3-phosphate to form 1-acyl-sn-glycerol 3-phosphate (lysophosphatidic acid or LPA). Third, the enzyme 1-acyl-sn-glycerol-3-phosphate acyltransferase converts LPA into phosphatidic acid (PA or 1,2-diacyl-sn-glycerol 3-phosphate) by esterifying an acyl-group to the sn-2 position of the glycerol backbone. PA is then transferred to the inner mitochondrial membrane to continue cardiolipin synthesis. Fourth, magnesium-dependent phosphatidate cytidylyltransferase catalyzes the conversion of PA into CDP-diacylglycerol. Fifth, CDP-diacylglycerol--glycerol-3-phosphate 3-phosphatidyltransferase synthesizes phosphatidylglycerophosphate (PGP). Sixth, phosphatidylglycerophosphatase and protein-tyrosine phosphatase dephosphorylates PGP to form phosphatidylglycerol (PG). Last, cardiolipin synthase catalyzes the synthesis of cardiolipin by transferring a phosphatidyl group from a second CDP-diacylglycerol to PG. It requires a divalent metal cation cofactor.

## Reactions among these elements
1. Dihydroxyacetone phosphate + NADH => Glycerol 3-phosphate + NAD; catalyst: Glycerol-3-phosphate dehydrogenase [NAD(+)], cytoplasmic (GPD1)
2. Anteisotridecanoyl-CoA + Glycerol 3-phosphate => Coenzyme A + LysoPA(a-13:0/0:0); catalyst: Glycerol-3-phosphate acyltransferase (GPAM)
3. LysoPA(a-13:0/0:0) + Isotetradecanoyl-CoA => PA(a-13:0/i-14:0) + Coenzyme A; catalyst: 1-Acyl-sn-glycerol-3-phosphate acyltransferase epsilon (AGPAT5)
4. Cytidine triphosphate + PA(a-13:0/i-14:0) => Pyrophosphate + CDP-DG(a-13:0/i-14:0); catalyst: Phosphatidate cytidylyltransferase 2 (CDS2)
5. CDP-DG(a-13:0/i-14:0) + Glycerol 3-phosphate => PGP(a-13:0/i-14:0) + Cytidine monophosphate; catalyst: CDP-diacylglycerol--glycerol-3-phosphate 3-phosphatidyltransferase, mitochondrial (PGS1)

## Proteins
Glycerol-3-phosphate dehydrogenase [NAD(+)], cytoplasmic (GPD1, P21695); 1-Acyl-sn-glycerol-3-phosphate acyltransferase epsilon (AGPAT5, Q9NUQ2); Phosphatidate cytidylyltransferase 2 (CDS2, O95674); CDP-diacylglycerol--glycerol-3-phosphate 3-phosphatidyltransferase, mitochondrial (PGS1, Q32NB8); Phosphatidylglycerophosphatase and protein-tyrosine phosphatase 1 (PTPMT1, Q8WUK0); Cardiolipin synthase (CRLS1, Q9UJA2); Glycerol-3-phosphate acyltransferase

## Genes in the diagram
GPAM

## Metabolites
Anteisotridecanoyl-CoA; CDP-DG(a-13:0/i-14:0); Coenzyme A; Cytidine monophosphate; Cytidine triphosphate; Dihydroxyacetone phosphate; Glycerol 3-phosphate; Hydrogen Ion; Isotetradecanoyl-CoA; LysoPA(a-13:0/0:0); NAD; NADH; PA(a-13:0/i-14:0); PG(16:0/16:0); PGP(a-13:0/i-14:0); Phosphate; Pyrophosphate; Water

## References
PMID 16678169, PMID 21173190, PMID 22409430, PMID 16460752, PMID 24549054, PMID 7772607, PMID 14702039, PMID 17974005